A KEGG organism pathway
Organism: Shewanella sp. W3-18-1 (Prokaryotes > Bacteria > other Gammaproteobacteria > Shewanella)
Genes are placed on KEGG's reference pathway by orthology. The organism may not use every step.

## Reaction sequence 1
Step 1: D-Glucose 1-phosphate => dTDP-glucose. dTTP + D-Glucose 1-phosphate <=> Diphosphate + dTDP-glucose (R02328, EC 2.7.7.24). Catalysed by glucose-1-phosphate thymidylyltransferase: Sputw3181_1464.
Step 2: dTDP-glucose => dTDP-4-oxo-6-deoxy-D-glucose. dTDP-glucose <=> dTDP-4-oxo-6-deoxy-D-glucose + H2O (R06513, EC 4.2.1.46). Catalysed by dTDP-glucose 4,6-dehydratase: Sputw3181_1463.
Step 3: dTDP-4-oxo-6-deoxy-D-glucose <=> dTDP-4-dehydro-beta-L-rhamnose (R06514, EC 5.1.3.13). Catalysed by dTDP-4-dehydrorhamnose 3,5-epimerase: Sputw3181_1466, Sputw3181_1476.
Step 4: dTDP-4-dehydro-beta-L-rhamnose => dTDP-L-rhamnose. dTDP-L-rhamnose + NADP+ <=> dTDP-4-dehydro-beta-L-rhamnose + NADPH + H+ (R02777, EC 1.1.1.133). Catalysed by dTDP-4-dehydrorhamnose reductase: Sputw3181_1465.

The pathway described above: Polyketide sugar unit biosynthesis - Shewanella sp. W3-18-1
KEGG pathway shw00523
Class: Metabolism > Metabolism of terpenoids and polyketides

## Modules complete in this genome
* dTDP-L-Rha biosynthesis, Glc-1P => dTDP-L-Rha (M00793)
